A KEGG organism pathway
Organism: Methanohalophilus mahii (Prokaryotes > Archaea > Methanobacteriota > Methanohalophilus) (part 2 of 4)
Genes are placed on KEGG's reference pathway by orthology. The organism may not use every step.

[Reaction sequence 17 (genes listed for only part of it)]
1) Glycine + NAD+ <=> ADP-5-ethyl-4-methylthiazole-2-carboxylate. NAD+ + Glycine + Hydrogen sulfide <=> Nicotinamide + ADP-5-ethyl-4-methylthiazole-2-carboxylate + 3 H2O (R12026, EC 2.4.2.59). Catalysed by sulfide-dependent adenosine diphosphate thiazole synthase: Mmah_0298.
2) ADP-5-ethyl-4-methylthiazole-2-carboxylate <=> 2-(2-Carboxy-4-methylthiazol-5-yl)ethyl phosphate. Reaction R10711. No gene is listed for this step.
3) New starting compound: Aminoimidazole ribotide <=> 4-Amino-2-methyl-5-(phosphooxymethyl)pyrimidine. Aminoimidazole ribotide + S-Adenosyl-L-methionine <=> 4-Amino-2-methyl-5-(phosphooxymethyl)pyrimidine + 5'-Deoxyadenosine + L-Methionine + Formate + CO (R03472, EC 4.1.99.17). Catalysed by phosphomethylpyrimidine synthase: Mmah_0830, Mmah_1815, Mmah_1909.
4) 4-Amino-2-methyl-5-(phosphooxymethyl)pyrimidine <=> 4-Amino-5-hydroxymethyl-2-methylpyrimidine diphosphate. ATP + 4-Amino-2-methyl-5-(phosphooxymethyl)pyrimidine <=> ADP + 4-Amino-5-hydroxymethyl-2-methylpyrimidine diphosphate (R04509, EC 2.7.4.7). Catalysed by hydroxymethylpyrimidine kinase / phosphomethylpyrimidine kinase / thiamine-phosphate diphosphorylase: Mmah_0363.
5) 4-Amino-5-hydroxymethyl-2-methylpyrimidine diphosphate + 2-(2-Carboxy-4-methylthiazol-5-yl)ethyl phosphate <=> Thiamin monophosphate. 4-Amino-5-hydroxymethyl-2-methylpyrimidine diphosphate + 2-(2-Carboxy-4-methylthiazol-5-yl)ethyl phosphate <=> Thiamin monophosphate + Diphosphate + CO2 (R10712, EC 2.5.1.3). Catalysed by thiamine-phosphate pyrophosphorylase: Mmah_0937; hydroxymethylpyrimidine kinase / phosphomethylpyrimidine kinase / thiamine-phosphate diphosphorylase: Mmah_0363.
6) Thiamin monophosphate <=> Thiamin diphosphate. ATP + Thiamin monophosphate <=> ADP + Thiamin diphosphate (R00617, EC 2.7.4.16). Catalysed by thiamine-monophosphate kinase: Mmah_0321.

[Reaction sequence 18]
1) IMP <=> N6-(1,2-Dicarboxyethyl)-AMP. GTP + IMP + L-Aspartate <=> GDP + Orthophosphate + N6-(1,2-Dicarboxyethyl)-AMP (R01135, EC 6.3.4.4). Catalysed by adenylosuccinate synthase: Mmah_1215.
2) N6-(1,2-Dicarboxyethyl)-AMP <=> AMP. N6-(1,2-Dicarboxyethyl)-AMP <=> Fumarate + AMP (R01083, EC 4.3.2.2). Catalysed by adenylosuccinate lyase: Mmah_0591.
3) AMP <=> ADP. ATP + AMP <=> 2 ADP (R00127, EC 2.7.4.3). Catalysed by adenylate kinase: Mmah_1342; adenylate kinase: Mmah_1509.
4) ADP <=> ATP. ATP + NDP <=> ADP + Nucleoside triphosphate (R00331, EC 2.7.4.6). Catalysed by nucleoside-diphosphate kinase: Mmah_0861.

[Reaction sequence 19]
1) Pyruvate <=> (R)-2-Methylmalate. Acetyl-CoA + Pyruvate + H2O <=> (R)-2-Methylmalate + CoA (R07399, EC 2.3.3.21). Catalysed by (R)-citramalate synthase: Mmah_0839.
2) (R)-2-Methylmalate <=> 2-Methylmaleate. (R)-2-Methylmalate <=> 2-Methylmaleate + H2O (R03896, EC 4.2.1.35). Catalysed by 3-isopropylmalate/(R)-2-methylmalate dehydratase large subunit: Mmah_1875; 3-isopropylmalate/(R)-2-methylmalate dehydratase small subunit: Mmah_1955.
3) 2-Methylmaleate <=> D-erythro-3-Methylmalate. 2-Methylmaleate + H2O <=> D-erythro-3-Methylmalate (R03898, EC 4.2.1.35). Catalysed by 3-isopropylmalate/(R)-2-methylmalate dehydratase large subunit: Mmah_1875; 3-isopropylmalate/(R)-2-methylmalate dehydratase small subunit: Mmah_1955.
4) D-erythro-3-Methylmalate <=> 2-Oxobutanoate. 2-Oxobutanoate + CO2 + NADH + H+ <=> D-erythro-3-Methylmalate + NAD+ (R00994, EC 1.1.1.85). Catalysed by 3-isopropylmalate dehydrogenase: Mmah_1956.

[Reaction sequence 20]
1) 3-Methyl-2-oxobutanoic acid + Acetyl-CoA <=> alpha-Isopropylmalate. alpha-Isopropylmalate + CoA <=> Acetyl-CoA + 3-Methyl-2-oxobutanoic acid + H2O (R01213, EC 2.3.3.13). Catalysed by 2-isopropylmalate synthase: Mmah_1938.
2) alpha-Isopropylmalate => (2R,3S)-3-Isopropylmalate. alpha-Isopropylmalate <=> 2-Isopropylmaleate + H2O (R03968, EC 4.2.1.33). Catalysed by 3-isopropylmalate/(R)-2-methylmalate dehydratase large subunit: Mmah_1875; 3-isopropylmalate/(R)-2-methylmalate dehydratase small subunit: Mmah_1955. Then: (2R,3S)-3-Isopropylmalate <=> 2-Isopropylmaleate + H2O (R04001, EC 4.2.1.33). Catalysed by 3-isopropylmalate/(R)-2-methylmalate dehydratase large subunit: Mmah_1875; 3-isopropylmalate/(R)-2-methylmalate dehydratase small subunit: Mmah_1955.
3) (2R,3S)-3-Isopropylmalate <=> 4-Methyl-2-oxopentanoate. (2R,3S)-3-Isopropylmalate + NAD+ <=> (2S)-2-Isopropyl-3-oxosuccinate + NADH + H+ (R04426, EC 1.1.1.85). Catalysed by 3-isopropylmalate dehydrogenase: Mmah_1956. Then: 4-Methyl-2-oxopentanoate + CO2 <=> (2S)-2-Isopropyl-3-oxosuccinate (R01652). Non-enzymatic.

[Reaction sequence 21]
1) Sirohydrochlorin <=> Nickel-sirohydrochlorin. Sirohydrochlorin + Nickel(2+) <=> Nickel-sirohydrochlorin + 2 H+ (R11626, EC 4.99.1.11). Catalysed by sirohydrochlorin cobalto/nickelchelatase: Mmah_1410.
2) Nickel-sirohydrochlorin <=> Nickel-sirohydrochlorin a,c-diamide. Nickel-sirohydrochlorin + 2 ATP + 2 L-Glutamine + 2 H2O <=> Nickel-sirohydrochlorin a,c-diamide + 2 ADP + 2 L-Glutamate + 2 Orthophosphate (R11627, EC 6.3.5.12). Catalysed by Ni-sirohydrochlorin a,c-diamide synthase: hydrogenobyrinic acid a (Mmah_1414).
3) Nickel-sirohydrochlorin a,c-diamide <=> 15,17(3)-Seco-F430-17(3)-acid. ATP + Nickel-sirohydrochlorin a,c-diamide + 3 Reduced acceptor + H2O <=> ADP + Orthophosphate + 15,17(3)-Seco-F430-17(3)-acid + 3 Acceptor (R11628, EC 6.3.3.7). Catalysed by Ni-sirohydrochlorin a,c-diamide reductive cyclase subunit CfbC: Mmah_1413; Ni-sirohydrochlorin a,c-diamide reductive cyclase subunit CfbD: Mmah_1412.
4) 15,17(3)-Seco-F430-17(3)-acid <=> Coenzyme F430. 15,17(3)-Seco-F430-17(3)-acid + ATP <=> Coenzyme F430 + ADP + Orthophosphate (R11629, EC 6.4.1.9). Catalysed by coenzyme F430 synthetase: Mmah_1411.

[Reaction sequence 22]
1) D-Fructose 6-phosphate <=> D-Glucosamine 6-phosphate. L-Glutamine + D-Fructose 6-phosphate <=> L-Glutamate + D-Glucosamine 6-phosphate (R00768, EC 2.6.1.16). Catalysed by glutamine---fructose-6-phosphate transaminase (isomerizing): Mmah_0053.
2) D-Glucosamine 6-phosphate <=> alpha-D-Glucosamine 1-phosphate. alpha-D-Glucosamine 1-phosphate <=> D-Glucosamine 6-phosphate (R02060, EC 5.4.2.10). Catalysed by phosphoglucosamine mutase: Mmah_0054.
3) alpha-D-Glucosamine 1-phosphate <=> N-Acetyl-alpha-D-glucosamine 1-phosphate. Acetyl-CoA + alpha-D-Glucosamine 1-phosphate <=> CoA + N-Acetyl-alpha-D-glucosamine 1-phosphate (R05332, EC 2.3.1.157). Catalysed by UDP-N-acetylglucosamine diphosphorylase / glucose-1-phosphate thymidylyltransferase / UDP-N-acetylgalactosamine diphosphorylase / glucosamine-1-phosphate N-acetyltransferase / galactosamine-1-phosphate N-acetyltransferase: Mmah_0055.
4) N-Acetyl-alpha-D-glucosamine 1-phosphate <=> UDP-N-acetyl-alpha-D-glucosamine. UTP + N-Acetyl-alpha-D-glucosamine 1-phosphate <=> Diphosphate + UDP-N-acetyl-alpha-D-glucosamine (R00416, EC 2.7.7.23). Catalysed by UDP-N-acetylglucosamine diphosphorylase / glucose-1-phosphate thymidylyltransferase / UDP-N-acetylgalactosamine diphosphorylase / glucosamine-1-phosphate N-acetyltransferase / galactosamine-1-phosphate N-acetyltransferase: Mmah_0055.

[Reaction sequence 23]
1) 5-(2-Hydroxyethyl)-4-methylthiazole <=> 4-Methyl-5-(2-phosphooxyethyl)thiazole. ATP + 5-(2-Hydroxyethyl)-4-methylthiazole <=> ADP + 4-Methyl-5-(2-phosphooxyethyl)thiazole (R04448, EC 2.7.1.50). Catalysed by hydroxyethylthiazole kinase: Mmah_0936.
2) New starting compound: 4-Amino-5-hydroxymethyl-2-methylpyrimidine <=> 4-Amino-2-methyl-5-(phosphooxymethyl)pyrimidine. ATP + 4-Amino-5-hydroxymethyl-2-methylpyrimidine <=> ADP + 4-Amino-2-methyl-5-(phosphooxymethyl)pyrimidine (R03471, EC 2.7.1.49). Catalysed by hydroxymethylpyrimidine kinase / phosphomethylpyrimidine kinase / thiamine-phosphate diphosphorylase: Mmah_0363.
3) 4-Amino-2-methyl-5-(phosphooxymethyl)pyrimidine <=> 4-Amino-5-hydroxymethyl-2-methylpyrimidine diphosphate. Reaction R04509 (Mmah_0363), as in step 4 of reaction sequence 17.
4) 4-Amino-5-hydroxymethyl-2-methylpyrimidine diphosphate + 4-Methyl-5-(2-phosphooxyethyl)thiazole <=> Thiamin monophosphate. 4-Amino-5-hydroxymethyl-2-methylpyrimidine diphosphate + 4-Methyl-5-(2-phosphooxyethyl)thiazole <=> Diphosphate + Thiamin monophosphate (R03223, EC 2.5.1.3). Catalysed by thiamine-phosphate pyrophosphorylase: Mmah_0937; hydroxymethylpyrimidine kinase / phosphomethylpyrimidine kinase / thiamine-phosphate diphosphorylase: Mmah_0363.

[Reaction sequence 24]
1) Dimethylallyl diphosphate + Isopentenyl diphosphate <=> Geranyl diphosphate. Dimethylallyl diphosphate + Isopentenyl diphosphate <=> Diphosphate + Geranyl diphosphate (R01658, EC 2.5.1.1). Catalysed by geranylgeranyl diphosphate synthase, type I: geranylgeranyl-diphosphate synthase (Mmah_1553).
2) Geranyl diphosphate + Isopentenyl diphosphate <=> trans,trans-Farnesyl diphosphate. Geranyl diphosphate + Isopentenyl diphosphate <=> Diphosphate + trans,trans-Farnesyl diphosphate (R02003, EC 2.5.1.10). Catalysed by geranylgeranyl diphosphate synthase, type I: geranylgeranyl-diphosphate synthase.
3) trans,trans-Farnesyl diphosphate + Isopentenyl diphosphate <=> Geranylgeranyl diphosphate. trans,trans-Farnesyl diphosphate + Isopentenyl diphosphate <=> Diphosphate + Geranylgeranyl diphosphate (R02061, EC 2.5.1.29). Catalysed by geranylgeranyl diphosphate synthase, type I: geranylgeranyl-diphosphate synthase.

[Reaction sequence 25]
1) L-Glutamate <=> L-Glutamyl 5-phosphate. ATP + L-Glutamate <=> ADP + L-Glutamyl 5-phosphate (R00239, EC 2.7.2.11). Catalysed by glutamate 5-kinase: Mmah_0610.
2) L-Glutamyl 5-phosphate <=> L-Glutamate 5-semialdehyde. L-Glutamate 5-semialdehyde + Orthophosphate + NADP+ <=> L-Glutamyl 5-phosphate + NADPH + H+ (R03313, EC 1.2.1.41). Catalysed by glutamate-5-semialdehyde dehydrogenase: Mmah_0611.
3) L-Glutamate 5-semialdehyde <=> (S)-1-Pyrroline-5-carboxylate. L-Glutamate 5-semialdehyde <=> (S)-1-Pyrroline-5-carboxylate + H2O (R03314). Non-enzymatic.
4) (S)-1-Pyrroline-5-carboxylate <=> L-Proline. L-Proline + NADP+ <=> (S)-1-Pyrroline-5-carboxylate + NADPH + H+ (R01251, EC 1.5.1.2). Catalysed by pyrroline-5-carboxylate reductase: Mmah_0300.

[Reaction sequence 26]
1) CO2 <=> CO. CO + H2O + 2 Oxidized ferredoxin <=> CO2 + 2 Reduced ferredoxin + 2 H+ (R07157, EC 1.2.7.4). Catalysed by anaerobic carbon-monoxide dehydrogenase, CODH/ACS complex subunit alpha: Mmah_1166; anaerobic carbon-monoxide dehydrogenase, CODH/ACS complex subunit epsilon: Mmah_1167.
2) CO <=> Acetyl-CoA. Reaction R09096 (Mmah_1168, Mmah_1170, Mmah_1171), as in step 3 of reaction sequence 5. Alternatively: Acetyl-CoA + Tetrahydrosarcinapterin <=> CoA + 5-Methyl-H4SPT + CO (R10219). Catalysed by acetyl-CoA decarbonylase/synthase, CODH/ACS complex subunit beta: Mmah_1168; acetyl-CoA decarbonylase/synthase, CODH/ACS complex subunit delta: Mmah_1170; acetyl-CoA decarbonylase/synthase, CODH/ACS complex subunit gamma: Mmah_1171.

[Reaction sequence 27]
1) D-Fructose 6-phosphate <=> D-arabino-Hex-3-ulose 6-phosphate. D-arabino-Hex-3-ulose 6-phosphate <=> D-Fructose 6-phosphate (R05339, EC 5.3.1.27). Catalysed by 6-phospho-3-hexuloisomerase: Mmah_1869; 3-hexulose-6-phosphate synthase / 6-phospho-3-hexuloisomerase: Mmah_1222.
2) D-arabino-Hex-3-ulose 6-phosphate <=> D-Ribulose 5-phosphate. D-Ribulose 5-phosphate + Formaldehyde <=> D-arabino-Hex-3-ulose 6-phosphate (R05338, EC 4.1.2.43). Catalysed by bifunctional enzyme Fae/Hps: Mmah_0234; 3-hexulose-6-phosphate synthase / 6-phospho-3-hexuloisomerase: Mmah_1222.
3) D-Ribulose 5-phosphate <=> D-Ribose 5-phosphate. D-Ribose 5-phosphate <=> D-Ribulose 5-phosphate (R01056, EC 5.3.1.6). Catalysed by ribose 5-phosphate isomerase A: Mmah_0848.

[Reaction sequence 28]
1) Carbamoyl phosphate + L-Ornithine <=> L-Citrulline. Carbamoyl phosphate + L-Ornithine <=> Orthophosphate + L-Citrulline (R01398, EC 2.1.3.3). Catalysed by ornithine carbamoyltransferase: Mmah_0603.
2) L-Citrulline + L-Aspartate <=> N-(L-Arginino)succinate. ATP + L-Citrulline + L-Aspartate <=> AMP + Diphosphate + N-(L-Arginino)succinate (R01954, EC 6.3.4.5). Catalysed by argininosuccinate synthase: Mmah_0961.
3) N-(L-Arginino)succinate <=> L-Arginine + Fumarate. N-(L-Arginino)succinate <=> Fumarate + L-Arginine (R01086, EC 4.3.2.1). Catalysed by argininosuccinate lyase: Mmah_1395.

[Reaction sequence 29]
1) Siroheme <=> 12,18-Didecarboxysiroheme. Siroheme <=> 12,18-Didecarboxysiroheme + 2 CO2 (R12000, EC 4.1.1.111). Catalysed by siroheme decarboxylase: Mmah_1455, Mmah_1456.
2) 12,18-Didecarboxysiroheme <=> Fe-coproporphyrin III (R12001). Catalysed by Fe-coproporphyrin III synthase: Mmah_0557.
3) Fe-coproporphyrin III <=> Heme. Fe-coproporphyrin III + 2 S-Adenosyl-L-methionine <=> Heme + 2 CO2 + 2 5'-Deoxyadenosine + 2 L-Methionine (R12002, EC 1.3.98.6). Catalysed by AdoMet-dependent heme synthase: Mmah_1454.

[Reaction sequence 30]
1) D-Fructose 6-phosphate <=> D-Mannose 6-phosphate. D-Mannose 6-phosphate <=> D-Fructose 6-phosphate (R00772, EC 5.3.1.8). Catalysed by mannose-1-phosphate guanylyltransferase / mannose-6-phosphate isomerase: Mmah_0081.
2) D-Mannose 6-phosphate <=> D-Mannose 1-phosphate (R01818, EC 5.4.2.8). Catalysed by phosphomannomutase / phosphoglucomutase: phosphomannomutase (Mmah_0304).
3) D-Mannose 1-phosphate <=> GDP-mannose. GTP + D-Mannose 1-phosphate <=> Diphosphate + GDP-mannose (R00885, EC 2.7.7.13). Catalysed by mannose-1-phosphate guanylyltransferase: Mmah_0408; mannose-1-phosphate guanylyltransferase / mannose-6-phosphate isomerase: Mmah_0081.

[Reaction sequence 31]
1) GDP-mannose <=> GDP-4-dehydro-6-deoxy-D-mannose. GDP-mannose <=> GDP-4-dehydro-6-deoxy-D-mannose + H2O (R00888, EC 4.2.1.47). Catalysed by GDPmannose 4,6-dehydratase: Mmah_0082.
2) GDP-4-dehydro-6-deoxy-D-mannose <=> GDP-L-fucose. GDP-L-fucose + NADP+ <=> GDP-4-dehydro-6-deoxy-D-mannose + NADPH + H+ (R05692, EC 1.1.1.271). Catalysed by GDP-L-fucose synthase: Mmah_0089.

[Reaction sequence 32 (genes listed for only part of it)]
1) Uroporphyrinogen III <=> Precorrin 2. 2 S-Adenosyl-L-methionine + Uroporphyrinogen III <=> 2 S-Adenosyl-L-homocysteine + Precorrin 2 (R03194, EC 2.1.1.107). Catalysed by uroporphyrin-III C-methyltransferase: Mmah_0559.
2) Precorrin 2 <=> Sirohydrochlorin. Precorrin 2 + NAD+ <=> Sirohydrochlorin + NADH + H+ (R03947, EC 1.3.1.76). Catalysed by precorrin-2 dehydrogenase: Mmah_1457.
3) Sirohydrochlorin <=> Cobalt-sirohydrochlorin. Sirohydrochlorin + Cobalt ion <=> Cobalt-sirohydrochlorin + 2 H+ (R05807, EC 4.99.1.3). Catalysed by sirohydrochlorin cobalto/nickelchelatase: Mmah_1410.
4) Cobalt-sirohydrochlorin <=> Cobalt-factor III. Cobalt-sirohydrochlorin + S-Adenosyl-L-methionine <=> Cobalt-factor III + S-Adenosyl-L-homocysteine (R05808, EC 2.1.1.151). Catalysed by precorrin-2/cobalt-factor-2 C20-methyltransferase: Mmah_1497.
5) Cobalt-factor III <=> Cobalt-precorrin 4. S-Adenosyl-L-methionine + Cobalt-factor III + Reduced acceptor <=> S-Adenosyl-L-homocysteine + Cobalt-precorrin 4 + Acceptor (R11580, EC 2.1.1.272). Catalysed by precorrin-3B C17-methyltransferase / cobalt-factor III methyltransferase: Mmah_1493.
6) Cobalt-precorrin 4 <=> Cobalt-precorrin 5A. Cobalt-precorrin 4 + S-Adenosyl-L-methionine <=> Cobalt-precorrin 5A + S-Adenosyl-L-homocysteine (R05810, EC 2.1.1.271). Catalysed by precorrin-4/cobalt-precorrin-4 C11-methyltransferase: precorrin-4 C11-methyltransferase (Mmah_1496).
7) Cobalt-precorrin 5A <=> Cobalt-precorrin 5B. Cobalt-precorrin 5A + H2O <=> Cobalt-precorrin 5B + Acetaldehyde (R07772, EC 3.7.1.12). Catalysed by cobalt-precorrin 5A hydrolase: Mmah_1494, Mmah_1495.
8) Cobalt-precorrin 5B <=> Cobalt-precorrin 6. Cobalt-precorrin 5B + S-Adenosyl-L-methionine <=> Cobalt-precorrin 6 + S-Adenosyl-L-homocysteine (R07773, EC 2.1.1.195). Catalysed by cobalt-precorrin-5B (C1)-methyltransferase: Mmah_2017.
9) Cobalt-precorrin 6 <=> Cobalt-dihydro-precorrin 6. Reaction R05812. No gene is listed for this step.
10) Cobalt-dihydro-precorrin 6 <=> Cobalt-precorrin 7. Cobalt-dihydro-precorrin 6 + S-Adenosyl-L-methionine <=> Cobalt-precorrin 7 + S-Adenosyl-L-homocysteine + CO2 (R07774, EC 2.1.1.196). Catalysed by cobalt-precorrin-6B (C15)-methyltransferase: Mmah_1498.
11) Cobalt-precorrin 7 <=> Cobalt-precorrin 8. Cobalt-precorrin 7 + S-Adenosyl-L-methionine <=> Cobalt-precorrin 8 + S-Adenosyl-L-homocysteine (R07775, EC 2.1.1.289). Catalysed by cobalt-precorrin-7 (C5)-methyltransferase: Mmah_2016.
12) Cobalt-precorrin 8 <=> Cobyrinate (R05814, EC 5.4.99.60). Catalysed by precorrin-8X/cobalt-precorrin-8 methylmutase: Mmah_1492.
13) Cobyrinate <=> Cob(II)yrinate a,c diamide. Cobyrinate + 2 L-Glutamine + 2 ATP + 2 H2O <=> Cob(II)yrinate a,c diamide + 2 L-Glutamate + 2 ADP + 2 Orthophosphate (R05815, EC 6.3.5.11). Catalysed by cobyrinic acid a,c-diamide synthase: hydrogenobyrinic acid a (Mmah_0378).

[Reaction sequence 33 (genes listed for only part of it)]
1) 5-Phospho-alpha-D-ribose 1-diphosphate + L-Glutamine <=> 5-Phosphoribosylamine. 5-Phosphoribosylamine + Diphosphate + L-Glutamate <=> L-Glutamine + 5-Phospho-alpha-D-ribose 1-diphosphate + H2O (R01072, EC 2.4.2.14). Catalysed by amidophosphoribosyltransferase: Mmah_0361.
2) 5-Phosphoribosylamine <=> 5'-Phosphoribosylglycinamide. ATP + 5-Phosphoribosylamine + Glycine <=> ADP + Orthophosphate + 5'-Phosphoribosylglycinamide (R04144, EC 6.3.4.13). Catalysed by phosphoribosylamine---glycine ligase: Mmah_0604.
3) 5'-Phosphoribosylglycinamide <=> 5'-Phosphoribosyl-N-formylglycinamide. 10-Formyltetrahydrofolate + 5'-Phosphoribosylglycinamide <=> Tetrahydrofolate + 5'-Phosphoribosyl-N-formylglycinamide (R04325, EC 2.1.2.2). Catalysed by phosphoribosylglycinamide formyltransferase 1: Mmah_1916.
4) 5'-Phosphoribosyl-N-formylglycinamide <=> 2-(Formamido)-N1-(5'-phosphoribosyl)acetamidine. ATP + 5'-Phosphoribosyl-N-formylglycinamide + L-Glutamine + H2O <=> ADP + Orthophosphate + 2-(Formamido)-N1-(5'-phosphoribosyl)acetamidine + L-Glutamate (R04463, EC 6.3.5.3). Catalysed by phosphoribosylformylglycinamidine synthase subunit PurS: Mmah_1331; phosphoribosylformylglycinamidine synthase subunit PurQ / glutaminase: Mmah_1330; phosphoribosylformylglycinamidine synthase subunit PurL: Mmah_0264.
5) 2-(Formamido)-N1-(5'-phosphoribosyl)acetamidine <=> Aminoimidazole ribotide. ATP + 2-(Formamido)-N1-(5'-phosphoribosyl)acetamidine <=> ADP + Orthophosphate + Aminoimidazole ribotide (R04208, EC 6.3.3.1). Catalysed by phosphoribosylformylglycinamidine cyclo-ligase: Mmah_0220.
6) Aminoimidazole ribotide <=> 5-Carboxyamino-1-(5-phospho-D-ribosyl)imidazole. Reaction R07404. No gene is listed for this step.
7) 5-Carboxyamino-1-(5-phospho-D-ribosyl)imidazole <=> 1-(5-Phospho-D-ribosyl)-5-amino-4-imidazolecarboxylate (R07405, EC 5.4.99.18). Catalysed by 5-(carboxyamino)imidazole ribonucleotide mutase: Mmah_1022.
8) 1-(5-Phospho-D-ribosyl)-5-amino-4-imidazolecarboxylate <=> 1-(5'-Phosphoribosyl)-5-amino-4-(N-succinocarboxamide)-imidazole. ATP + 1-(5-Phospho-D-ribosyl)-5-amino-4-imidazolecarboxylate + L-Aspartate <=> ADP + Orthophosphate + 1-(5'-Phosphoribosyl)-5-amino-4-(N-succinocarboxamide)-imidazole (R04591, EC 6.3.2.6). Catalysed by phosphoribosylaminoimidazole-succinocarboxamide synthase: Mmah_0259.
9) 1-(5'-Phosphoribosyl)-5-amino-4-(N-succinocarboxamide)-imidazole <=> 1-(5'-Phosphoribosyl)-5-amino-4-imidazolecarboxamide. 1-(5'-Phosphoribosyl)-5-amino-4-(N-succinocarboxamide)-imidazole <=> Fumarate + 1-(5'-Phosphoribosyl)-5-amino-4-imidazolecarboxamide (R04559, EC 4.3.2.2). Catalysed by adenylosuccinate lyase: Mmah_0591.
10) 1-(5'-Phosphoribosyl)-5-amino-4-imidazolecarboxamide <=> 1-(5'-Phosphoribosyl)-5-formamido-4-imidazolecarboxamide. 10-Formyltetrahydrofolate + 1-(5'-Phosphoribosyl)-5-amino-4-imidazolecarboxamide <=> Tetrahydrofolate + 1-(5'-Phosphoribosyl)-5-formamido-4-imidazolecarboxamide (R04560, EC 2.1.2.3). Catalysed by phosphoribosylaminoimidazolecarboxamide formyltransferase / IMP cyclohydrolase: IMP cyclohydrolase (Mmah_0142). Alternatively: Formate + ATP + 1-(5'-Phosphoribosyl)-5-amino-4-imidazolecarboxamide <=> ADP + Orthophosphate + 1-(5'-Phosphoribosyl)-5-formamido-4-imidazolecarboxamide (R06975, EC 6.3.4.23). Catalysed by 5-formaminoimidazole-4-carboxamide-1-(beta)-D-ribofuranosyl 5'-monophosphate synthetase: Mmah_0026, Mmah_1404.
11) 1-(5'-Phosphoribosyl)-5-formamido-4-imidazolecarboxamide <=> IMP. IMP + H2O <=> 1-(5'-Phosphoribosyl)-5-formamido-4-imidazolecarboxamide (R01127, EC 3.5.4.10). Catalysed by phosphoribosylaminoimidazolecarboxamide formyltransferase / IMP cyclohydrolase: IMP cyclohydrolase.

[Reaction sequence 34 (genes listed for only part of it)]
1) Acetyl-CoA <=> Pyruvate. 2 Reduced ferredoxin + Acetyl-CoA + CO2 + 2 H+ <=> 2 Oxidized ferredoxin + Pyruvate + CoA (R01196, EC 1.2.7.1, 1.2.7.11). Catalysed by pyruvate ferredoxin oxidoreductase alpha subunit: Mmah_0353; pyruvate ferredoxin oxidoreductase beta subunit: Mmah_0354; pyruvate ferredoxin oxidoreductase delta subunit: Mmah_0352; pyruvate ferredoxin oxidoreductase gamma subunit: Mmah_0351; 2-oxoglutarate/2-oxoacid ferredoxin oxidoreductase subunit alpha: Mmah_0543; 2-oxoglutarate/2-oxoacid ferredoxin oxidoreductase subunit beta: Mmah_0544.
2) Pyruvate <=> Phosphoenolpyruvate. ATP + Pyruvate + H2O <=> AMP + Phosphoenolpyruvate + Orthophosphate (R00199, EC 2.7.9.2). Catalysed by pyruvate, water dikinase: Mmah_0997. Alternatively: ATP + Pyruvate + Orthophosphate <=> AMP + Phosphoenolpyruvate + Diphosphate (R00206, EC 2.7.9.1). Catalysed by pyruvate, orthophosphate dikinase: Mmah_0650.
3) Phosphoenolpyruvate <=> Oxaloacetate. Reaction R00345. No gene is listed for this step.
  Alternative to steps 2-3: Pyruvate <=> Oxaloacetate. ATP + Pyruvate + HCO3- <=> ADP + Orthophosphate + Oxaloacetate (R00344, EC 6.4.1.1). Catalysed by pyruvate carboxylase subunit A: Mmah_0622; pyruvate carboxylase subunit B: Mmah_0621.
4) Oxaloacetate <=> (S)-Malate. (S)-Malate + NAD+ <=> Oxaloacetate + NADH + H+ (R00342, EC 1.1.1.37). Catalysed by malate dehydrogenase: Mmah_1107.
5) (S)-Malate <=> Fumarate. (S)-Malate <=> Fumarate + H2O (R01082, EC 4.2.1.2). Catalysed by fumarate hydratase subunit alpha: Mmah_1280; fumarate hydratase subunit beta: Mmah_1279.
6) Fumarate <=> Succinate. Quinone + Succinate <=> Hydroquinone + Fumarate (R02164, EC 1.3.5.1). Catalysed by succinate dehydrogenase flavoprotein subunit: Mmah_0725; succinate dehydrogenase iron-sulfur subunit: Mmah_0726.
7) Succinate <=> Succinyl-CoA. Reaction R00405. No gene is listed for this step.
8) Succinyl-CoA <=> 2-Oxoglutarate. 2 Reduced ferredoxin + Succinyl-CoA + CO2 + 2 H+ <=> 2 Oxidized ferredoxin + 2-Oxoglutarate + CoA (R01197, EC 1.2.7.11, 1.2.7.3). Catalysed by 2-oxoglutarate/2-oxoacid ferredoxin oxidoreductase subunit alpha: Mmah_0543; 2-oxoglutarate/2-oxoacid ferredoxin oxidoreductase subunit beta: Mmah_0544.
9) 2-Oxoglutarate <=> Isocitrate. Reaction R00267. No gene is listed for this step.
10) Isocitrate <=> cis-Aconitate. Reaction R01900 (Mmah_0478), as in step 2 of reaction sequence 15.
11) cis-Aconitate <=> Citrate. Reaction R01325 (Mmah_0478), as in step 2 of reaction sequence 15.
12) Citrate <=> (3S)-Citryl-CoA. Reaction R01322. No gene is listed for this step.
13) (3S)-Citryl-CoA <=> Oxaloacetate + Acetyl-CoA. Reaction R00354. No gene is listed for this step.

[Reaction sequence 35 (genes listed for only part of it)]
1) 5-Phospho-alpha-D-ribose 1-diphosphate <=> 1-(5-Phospho-D-ribosyl)-ATP. 1-(5-Phospho-D-ribosyl)-ATP + Diphosphate <=> ATP + 5-Phospho-alpha-D-ribose 1-diphosphate (R01071, EC 2.4.2.17). Catalysed by ATP phosphoribosyltransferase: Mmah_1637.
2) 1-(5-Phospho-D-ribosyl)-ATP <=> Phosphoribosyl-AMP. 1-(5-Phospho-D-ribosyl)-ATP + H2O <=> Phosphoribosyl-AMP + Diphosphate (R04035, EC 3.6.1.31). Catalysed by phosphoribosyl-ATP pyrophosphohydrolase: Mmah_1873.
3) Phosphoribosyl-AMP <=> 5-(5-Phospho-D-ribosylaminoformimino)-1-(5-phosphoribosyl)-imidazole-4-carboxamide. Phosphoribosyl-AMP + H2O <=> 5-(5-Phospho-D-ribosylaminoformimino)-1-(5-phosphoribosyl)-imidazole-4-carboxamide (R04037, EC 3.5.4.19). Catalysed by phosphoribosyl-AMP cyclohydrolase: Mmah_1932.
4) 5-(5-Phospho-D-ribosylaminoformimino)-1-(5-phosphoribosyl)-imidazole-4-carboxamide <=> N-(5'-Phospho-D-1'-ribulosylformimino)-5-amino-1-(5''-phospho-D-ribosyl)-4-imidazolecarboxamide (R04640, EC 5.3.1.16). Catalysed by phosphoribosylformimino-5-aminoimidazole carboxamide ribotide isomerase: Mmah_1638, Mmah_1976.
5) N-(5'-Phospho-D-1'-ribulosylformimino)-5-amino-1-(5''-phospho-D-ribosyl)-4-imidazolecarboxamide <=> D-erythro-1-(Imidazol-4-yl)glycerol 3-phosphate. N-(5'-Phospho-D-1'-ribulosylformimino)-5-amino-1-(5''-phospho-D-ribosyl)-4-imidazolecarboxamide + L-Glutamine <=> D-erythro-1-(Imidazol-4-yl)glycerol 3-phosphate + 1-(5'-Phosphoribosyl)-5-amino-4-imidazolecarboxamide + L-Glutamate (R04558, EC 4.3.2.10). Catalysed by imidazole glycerol-phosphate synthase subunit HisF: Mmah_1897; imidazole glycerol-phosphate synthase subunit HisH: Mmah_1927.
6) D-erythro-1-(Imidazol-4-yl)glycerol 3-phosphate <=> 3-(Imidazol-4-yl)-2-oxopropyl phosphate. D-erythro-1-(Imidazol-4-yl)glycerol 3-phosphate <=> 3-(Imidazol-4-yl)-2-oxopropyl phosphate + H2O (R03457, EC 4.2.1.19). Catalysed by imidazoleglycerol-phosphate dehydratase: Mmah_1639.
7) 3-(Imidazol-4-yl)-2-oxopropyl phosphate <=> L-Histidinol phosphate. L-Histidinol phosphate + 2-Oxoglutarate <=> 3-(Imidazol-4-yl)-2-oxopropyl phosphate + L-Glutamate (R03243, EC 2.6.1.9). Catalysed by histidinol-phosphate aminotransferase: Mmah_0442.
8) L-Histidinol phosphate <=> L-Histidinol. Reaction R03013. No gene is listed for this step.
9) L-Histidinol <=> L-Histidinal. L-Histidinol + NAD+ <=> L-Histidinal + NADH + H+ (R03012, EC 1.1.1.23). Catalysed by histidinol dehydrogenase: Mmah_0561.
10) L-Histidinal <=> L-Histidine. L-Histidinal + H2O + NAD+ <=> L-Histidine + NADH + H+ (R01163, EC 1.1.1.23). Catalysed by histidinol dehydrogenase: Mmah_0561.

[Reaction sequence 36 (genes listed for only part of it)]
1) CO2 + D-Ribulose 1,5-bisphosphate <=> 3-Phospho-D-glycerate. D-Ribulose 1,5-bisphosphate + CO2 + H2O <=> 2 3-Phospho-D-glycerate (R00024, EC 4.1.1.39). Catalysed by ribulose-bisphosphate carboxylase large chain: Mmah_0928.
2) 3-Phospho-D-glycerate <=> 3-Phospho-D-glyceroyl phosphate. Reaction R01512 (Mmah_1652), as in step 7 of reaction sequence 4.
3) 3-Phospho-D-glyceroyl phosphate <=> D-Glyceraldehyde 3-phosphate. Reaction R01061 (Mmah_1159), as in step 6 of reaction sequence 4. Alternatively: Reaction R01063 (Mmah_1159), as in step 6 of reaction sequence 4.
4) D-Glyceraldehyde 3-phosphate <=> Glycerone phosphate. Reaction R01015 (Mmah_0235), as in step 5 of reaction sequence 4.
5) D-Glyceraldehyde 3-phosphate + Glycerone phosphate <=> D-Fructose 1,6-bisphosphate. Reaction R01068 (Mmah_0205, Mmah_0241, Mmah_0691), as in step 4 of reaction sequence 4.
6) D-Fructose 1,6-bisphosphate <=> D-Fructose 6-phosphate. D-Fructose 1,6-bisphosphate + H2O <=> D-Fructose 6-phosphate + Orthophosphate (R00762, EC 3.1.3.11). Catalysed by fructose-1,6-bisphosphatase II: Mmah_1658.
7) D-Fructose 6-phosphate + D-Glyceraldehyde 3-phosphate <=> D-Erythrose 4-phosphate + D-Xylulose 5-phosphate. Reaction R01067. No gene is listed for this step.
8) D-Erythrose 4-phosphate + Glycerone phosphate <=> Sedoheptulose 1,7-bisphosphate. Sedoheptulose 1,7-bisphosphate <=> Glycerone phosphate + D-Erythrose 4-phosphate (R01829, EC 4.1.2.13). Catalysed by fructose-bisphosphate aldolase, class II: Mmah_0205.
9) From the product of step 7: D-Erythrose 4-phosphate + D-Fructose 6-phosphate <=> Sedoheptulose 7-phosphate + D-Glyceraldehyde 3-phosphate. Reaction R08575. No gene is listed for this step.
10) From the product of step 8: Sedoheptulose 1,7-bisphosphate <=> Sedoheptulose 7-phosphate. Reaction R01845. No gene is listed for this step.
11) Sedoheptulose 7-phosphate + D-Glyceraldehyde 3-phosphate <=> D-Ribose 5-phosphate + D-Xylulose 5-phosphate. Reaction R01641. No gene is listed for this step.
12) D-Ribose 5-phosphate <=> D-Ribulose 5-phosphate. Reaction R01056 (Mmah_0848), as in step 3 of reaction sequence 27.
13) From the product of step 11: D-Xylulose 5-phosphate <=> D-Ribulose 5-phosphate. Reaction R01529. No gene is listed for this step.
14) D-Ribulose 5-phosphate <=> D-Ribulose 1,5-bisphosphate. Reaction R01523. No gene is listed for this step.

[Reaction sequence 37]
1) ADP <=> dADP. dADP + Thioredoxin disulfide + H2O <=> Thioredoxin + ADP (R02017, EC 1.17.4.1). Catalysed by ribonucleoside-diphosphate reductase alpha chain: Mmah_1832.
2) dADP <=> dATP. ATP + dADP <=> ADP + dATP (R01137, EC 2.7.4.6). Catalysed by nucleoside-diphosphate kinase: Mmah_0861.
3) New starting compound: GDP <=> dGDP. dGDP + Thioredoxin disulfide + H2O <=> GDP + Thioredoxin (R02019, EC 1.17.4.1). Catalysed by ribonucleoside-diphosphate reductase alpha chain: Mmah_1832.
4) dGDP <=> dGTP. ATP + dGDP <=> ADP + dGTP (R01857, EC 2.7.4.6). Catalysed by nucleoside-diphosphate kinase: Mmah_0861.
5) New starting compound: CDP <=> dCDP. dCDP + Thioredoxin disulfide + H2O <=> Thioredoxin + CDP (R02024, EC 1.17.4.1). Catalysed by ribonucleoside-diphosphate reductase alpha chain: Mmah_1832.
6) dCDP <=> dCTP. ATP + dCDP <=> ADP + dCTP (R02326, EC 2.7.4.6). Catalysed by nucleoside-diphosphate kinase: Mmah_0861.
7) New starting compound: UDP <=> dUDP. dUDP + Thioredoxin disulfide + H2O <=> Thioredoxin + UDP (R02018, EC 1.17.4.1). Catalysed by ribonucleoside-diphosphate reductase alpha chain: Mmah_1832.
8) dUDP <=> dUTP. ATP + dUDP <=> ADP + dUTP (R02331, EC 2.7.4.6). Catalysed by nucleoside-diphosphate kinase: Mmah_0861.

[Reaction sequence 38 (genes listed for only part of it)]
1) L-Aspartate <=> 4-Phospho-L-aspartate. ATP + L-Aspartate <=> ADP + 4-Phospho-L-aspartate (R00480, EC 2.7.2.4). Catalysed by aspartate kinase: Mmah_0221.
2) 4-Phospho-L-aspartate <=> L-Aspartate 4-semialdehyde. L-Aspartate 4-semialdehyde + Orthophosphate + NADP+ <=> 4-Phospho-L-aspartate + NADPH + H+ (R02291, EC 1.2.1.11). Catalysed by aspartate-semialdehyde dehydrogenase: Mmah_1173.
3) L-Aspartate 4-semialdehyde <=> (2S,4S)-4-Hydroxy-2,3,4,5-tetrahydrodipicolinate. L-Aspartate 4-semialdehyde + Pyruvate <=> (2S,4S)-4-Hydroxy-2,3,4,5-tetrahydrodipicolinate + H2O (R10147, EC 4.3.3.7). Catalysed by 4-hydroxy-tetrahydrodipicolinate synthase: Mmah_1218.
4) (2S,4S)-4-Hydroxy-2,3,4,5-tetrahydrodipicolinate <=> 2,3,4,5-Tetrahydrodipicolinate. 2,3,4,5-Tetrahydrodipicolinate + NAD+ + H2O <=> (2S,4S)-4-Hydroxy-2,3,4,5-tetrahydrodipicolinate + NADH + H+ (R04198, EC 1.17.1.8). Catalysed by 4-hydroxy-tetrahydrodipicolinate reductase: Mmah_1219. Alternatively: 2,3,4,5-Tetrahydrodipicolinate + NADP+ + H2O <=> (2S,4S)-4-Hydroxy-2,3,4,5-tetrahydrodipicolinate + NADPH + H+ (R04199, EC 1.17.1.8). Catalysed by 4-hydroxy-tetrahydrodipicolinate reductase: Mmah_1219.
5) 2,3,4,5-Tetrahydrodipicolinate <=> LL-2,6-Diaminoheptanedioate. LL-2,6-Diaminoheptanedioate + 2-Oxoglutarate <=> 2,3,4,5-Tetrahydrodipicolinate + L-Glutamate + H2O (R07613, EC 2.6.1.83). Catalysed by LL-diaminopimelate aminotransferase: Mmah_1388.
6) LL-2,6-Diaminoheptanedioate <=> meso-2,6-Diaminoheptanedioate. Reaction R02735. No gene is listed for this step.
7) meso-2,6-Diaminoheptanedioate <=> L-Lysine. meso-2,6-Diaminoheptanedioate <=> L-Lysine + CO2 (R00451, EC 4.1.1.20). Catalysed by diaminopimelate decarboxylase: Mmah_0892.

[Reaction sequence 39]
1) L-Glutamate <=> L-Glutamyl-tRNA(Glu). tRNA(Glu) + L-Glutamate + ATP <=> L-Glutamyl-tRNA(Glu) + Diphosphate + AMP (R05578, EC 6.1.1.17). Catalysed by glutamyl-tRNA synthetase: Mmah_1467.
2) L-Glutamyl-tRNA(Glu) <=> (S)-4-Amino-5-oxopentanoate. L-Glutamyl-tRNA(Glu) + NADPH + H+ <=> (S)-4-Amino-5-oxopentanoate + tRNA(Glu) + NADP+ (R04109, EC 1.2.1.70). Catalysed by glutamyl-tRNA reductase: Mmah_1458.

Name of this pathway: Metabolic pathways - Methanohalophilus mahii
KEGG pathway mmh01100
